Organism: Escherichia coli (strain ATCC 8739 / DSM 1576 / Crooks)
Category: Metabolite Pathway / Metabolic
Propagated by homology from SMP0641446

Description
Phospholipids are membrane components in E. coli. The major phospholipids of E. coli are phosphatidylethanolamine, phosphatidylglycerol, and cardiolipin. All phospholipids contain sn-glycerol-3-phosphate esterified with fatty acids at the sn-1 and sn-2 positions. The reaction starts from a glycerone phosphate (dihydroxyacetone phosphate) produced in glycolysis. The glycerone phosphate is transformed into an sn-glycerol 3-phosphate (glycerol 3 phosphate) by NADPH-driven glycerol-3-phosphate dehydrogenase. sn-Glycerol 3-phosphate is transformed to a 1-acyl-sn-glycerol 3-phosphate (lysophosphatidic acid). This can be achieved by an sn-glycerol-3-phosphate acyltransferase that interacts either with a long-chain acyl-CoA or with an acyl-[acp]. The 1-acyl-sn-glycerol 3-phosphate is transformed into a 1,2-diacyl-sn-glycerol 3-phosphate (phosphatidic acid) through a 1-acylglycerol-3-phosphate O-acyltransferase. This compound is then converted into a CPD-diacylglycerol through a CTP phosphatidate cytididyltransferase. CPD-diacylglycerol can be transformed either into an L-1-phosphatidylserine or an L-1-phosphatidylglycerol-phosphate through a phosphatidylserine synthase or a phosphatidylglycerophosphate synthase, respectively. The L-1-phosphatidylserine transforms into L-1-phosphatidylethanolamine through a phosphatidylserine decarboxylase. On the other hand, L-1-phosphatidylglycerol-phosphate gets transformed into an L-1-phosphatidyl-glycerol through a phosphatidylglycerophosphatase. These 2 products combine to produce a cardiolipin and an ethanolamine. The L-1 phosphatidyl-glycerol can also interact with cardiolipin synthase resulting in a glycerol and a cardiolipin.

References
PMID 8041620, PMID 9278503, PMID 16738553, PMID 10074094, PMID 6251087, PMID 6997313, PMID 1557036, PMID 2995358, PMID 2002065, PMID 9205837, PMID 3042771, PMID 7610040, PMID 2846511, PMID 8940025, PMID 9097039, PMID 2846510, PMID 8905232

Pathway: Cardiolipin Biosynthesis CL(16:1(9Z)/14:0/14:0/18:1(9Z)) (SMP0669213)